Nucleotide Metabolism in Arcobacter butzleri RM4018
Subsystem of EMBL GEMs Arcobacter butzleri RM4018, a genome-scale metabolic model of Arcobacter butzleri RM4018. It holds 3 reactions and 3 genes.
The model file names no subsystems; reactions are grouped by the subsystem or pathway that their identifiers have in BiGG, VMH, KEGG or MetaCyc, so a group may be only a fragment of its pathway.

1. Adenylate kinase (Inorganic triphosphate) (ADK2), EC 2.7.4.3
   AMP + Inorganic triphosphate <-> ADP + Diphosphate  (cytosol)
   Genes: ABU_RS03900 [WP_012012521_1]

2. CMP deaminase (CMPDAi), EC 3.5.4.12
   CMP + H+ + H2O -> Ammonium + UMP  (cytosol)
   Genes: ABU_RS00195 [WP_004510079_1]

3. CTP synthase  NH3 (CTPS1), EC 6.3.4.2
   ATP + Ammonium + UTP -> ADP + CTP + 2 H+ + Phosphate  (cytosol)
   Genes: ABU_RS11260 [WP_004511145_1]

Genes: ABU_RS03900, ABU_RS00195, ABU_RS11260